# Cardiolipin Biosynthesis CL(16:1(9Z)/16:1(9Z)/20:0/20:4(5Z,8Z,11Z,14Z)) (SMP0083991, PW085009)

Organism: Caenorhabditis elegans
Category: Metabolic

## Summary
Cardiolipin (CL) is an important component of the inner mitochondrial membrane where it constitutes about 20% of the total lipid composition. It is essential for the optimal function of numerous enzymes that are involved in mitochondrial energy metabolism (Wikipedia). Cardiolipin biosynthesis occurs mainly in the mitochondria, but there also exists an alternative synthesis route for CDP-diacylglycerol that takes place in the endoplasmic reticulum. This second route may supplement this pathway. All membrane-localized enzymes are coloured dark green in the image. First, dihydroxyacetone phosphate (or glycerone phosphate) from glycolysis is used by the cytosolic enzyme glycerol-3-phosphate dehydrogenase [NAD(+)] to synthesize sn-glycerol 3-phosphate. Second, the mitochondrial outer membrane enzyme glycerol-3-phosphate acyltransferase esterifies an acyl-group to the sn-1 position of sn-glycerol 3-phosphate to form 1-acyl-sn-glycerol 3-phosphate (lysophosphatidic acid or LPA). Third, the enzyme 1-acyl-sn-glycerol-3-phosphate acyltransferase converts LPA into phosphatidic acid (PA or 1,2-diacyl-sn-glycerol 3-phosphate) by esterifying an acyl-group to the sn-2 position of the glycerol backbone. PA is then transferred to the inner mitochondrial membrane to continue cardiolipin synthesis. Fourth, magnesium-dependent phosphatidate cytidylyltransferase catalyzes the conversion of PA into CDP-diacylglycerol. Fifth, CDP-diacylglycerol--glycerol-3-phosphate 3-phosphatidyltransferase synthesizes phosphatidylglycerophosphate (PGP). Sixth, phosphatidylglycerophosphatase and protein-tyrosine phosphatase dephosphorylates PGP to form phosphatidylglycerol (PG). Last, cardiolipin synthase catalyzes the synthesis of cardiolipin by transferring a phosphatidyl group from a second CDP-diacylglycerol to PG.

## Reactions and transport
1. NADH + Dihydroxyacetone phosphate + Hydrogen Ion => NAD + Glycerol 3-phosphate; enzyme: Glycerol-3-phosphate dehydrogenase [NAD(+)], cytoplasmic (gpdh-2)
2. Palmitoleyl-CoA + Glycerol 3-phosphate => Coenzyme A + LPA(16:1(9Z)/0:0); enzyme: Probable glycerol-3-phosphate acyltransferase, mitochondrial (acl-6)
3. LPA(16:1(9Z)/0:0) + Palmitoleyl-CoA => Coenzyme A + PA(16:1(9Z)/16:1(9Z)); enzyme: Putative 1-acyl-sn-glycerol-3-phosphate acyltransferase acl-1 (acl-1)
4. Transport: PA(16:1(9Z)/16:1(9Z)) [Mitochondrial Outer Membrane] => PA(16:1(9Z)/16:1(9Z)) [Mitochondrial Inner Membrane]
5. Cytidine triphosphate + PA(16:1(9Z)/16:1(9Z)) => CDP-DG(16:1(9Z)/16:1(9Z)) + Pyrophosphate; enzyme: Phosphatidate cytidylyltransferase (cdgs-1); EC 2.7.7.41
6. CDP-DG(16:1(9Z)/16:1(9Z)) + Glycerol 3-phosphate => Cytidine monophosphate + PGP(16:1(9Z)/16:1(9Z)); enzyme: CDP-diacylglycerol--glycerol-3-phosphate 3-phosphatidyltransferase (pgs-1); EC 2.7.8.5
7. PGP(16:1(9Z)/16:1(9Z)) + Water => PG(16:1(9Z)/16:1(9Z)) + Phosphate; enzyme: Uncharacterized protein (F13D11.3)
8. PG(16:1(9Z)/16:1(9Z)) + CDP-DG(20:0/20:4(5Z,8Z,11Z,14Z)) => Cytidine monophosphate + CL(16:1(9Z)/16:1(9Z)/20:0/20:4(5Z,8Z,11Z,14Z)); enzyme: Probable cardiolipin synthase (CMP-forming) (crls-1)

## Linked pathways
Glycolysis via Dihydroxyacetone phosphate

## Proteins
Probable glycerol-3-phosphate dehydrogenase 2 (gpdh-2, P34517); Probable cardiolipin synthase (CMP-forming) (crls-1, O01916); Uncharacterized protein (F13D11.3, Q19388); CDP-diacylglycerol--glycerol-3-phosphate 3-phosphatidyltransferase (pgs-1, Q9BL79); Phosphatidate cytidylyltransferase (cdgs-1, P53439); Putative 1-acyl-sn-glycerol-3-phosphate acyltransferase acl-1 (acl-1, Q93841); Probable glycerol-3-phosphate acyltransferase, mitochondrial (acl-6, Q22949)

## Metabolites
CDP-DG(16:1(9Z)/16:1(9Z)); CDP-DG(20:0/20:4(5Z,8Z,11Z,14Z)); CL(16:1(9Z)/16:1(9Z)/20:0/20:4(5Z,8Z,11Z,14Z)); Coenzyme A; Cytidine monophosphate; Cytidine triphosphate; Dihydroxyacetone phosphate; Glycerol 3-phosphate; Hydrogen Ion; LPA(16:1(9Z)/0:0); NAD; NADH; PA(16:1(9Z)/16:1(9Z)); PG(16:1(9Z)/16:1(9Z)); PGP(16:1(9Z)/16:1(9Z)); Palmitoleyl-CoA; Phosphate; Pyrophosphate; Water